# Cysteine Biosynthesis (SMP0391628)

Organism: Bacteroides coprophilus DSM 18228 = JCM 13818
Category: Metabolite Pathway / Metabolic
Propagated by homology from SMP0000821

## Summary
The pathway of cysteine biosynthesis is a two-step conversion starting from L-serine and yielding L-cysteine. L-serine biosynthesis is shown for context. L-cysteine can also be synthesized from sulfate derivatives. The process through L-serine involves a serine acetyltransferase that produces a O-acetylserine which reacts together with hydrogen sulfide through a cysteine synthase complex in order to produce L-cysteine and acetic acid. Hydrogen sulfide is produced from a sulfate. Sulfate reacts with sulfate adenylyltransferase to produce adenosine phosphosulfate. This compound in turn is phosphorylated through a adenylyl-sulfate kinase into a phosphoadenosine phosphosulfate which in turn reacts with a phosphoadenosine phosphosulfate reductase to produce a sulfite. The sulfite reacts with a sulfite reductase to produce the hydrogen sulfide. This pathway shows the second step of cysteine biosynthesis (at genetic level). Both cysteine synthase isozymes undergo the positive control by the cysteine-responsive transcription factor CysB. Only cysteine synthase A (CysK) forms a complex with serine acetyltransferase and it is the only cysteine synthase that is required for cell viability with cysteine-free medium. Cysteine synthases may also work as the sulfur scavenging systemfor sulfur starvation by taking sulfur off of L-cysteine.